One subsystem of Lreu_from_iNF517 (Lactobacillus_reuteri_MM41A_GEM), a genome-scale metabolic model of GEM for L.reuteri by templateiNF517: 3 reactions and 4 genes.
The model file names no subsystems; reactions are grouped by the subsystem or pathway that their identifiers have in BiGG, VMH, KEGG or MetaCyc, so a group may be only a fragment of its pathway.

1. 2-oxoisovalerate dehydrogenase (acylating; 4-methyl-2-oxopentaoate), EC 1.2.1.-, 1.2.1.25
   4-Methyl-2-oxopentanoate + CoA + NAD+ → CO2 + Isovaleryl-CoA + NADH  (cytosol)
   Genes: MBLCLPDI_00715 and MBLCLPDI_00714 and MBLCLPDI_00713 and MBLCLPDI_00716
   Rhea 25177, 25178; KEGG R01651; MetaNetX MNXR102172 Closed in the default model.

2. 2-oxoisovalerate dehydrogenase (acylating; 3-methyl-2-oxobutanoate), EC 1.2.1.25
   3-Methyl-2-oxobutanoate + CoA + NAD+ → CO2 + Isobutyryl-CoA + NADH  (cytosol)
   Genes: MBLCLPDI_00715 and MBLCLPDI_00714 and MBLCLPDI_00713 and MBLCLPDI_00716
   Rhea 13997, 13998; KEGG R01210; MetaNetX MNXR102173 Closed in the default model.

3. 2-oxoisovalerate dehydrogenase (acylating; 3-methyl-2-oxopentanoate), EC 1.2.1.-, 1.2.1.25
   (S)-3-Methyl-2-oxopentanoate + CoA + NAD+ → 2-Methylbutanoyl-CoA + CO2 + NADH  (cytosol)
   Genes: MBLCLPDI_00715 and MBLCLPDI_00714 and MBLCLPDI_00713 and MBLCLPDI_00716
   Rhea 30907, 30908; MetaNetX MNXR102174 Closed in the default model.

Genes: MBLCLPDI_00715, MBLCLPDI_00714, MBLCLPDI_00713, MBLCLPDI_00716

Subsystem: Valine, leucine and isoleucine degradation